Nitrogen cycle - Rhodococcus sp. PD04
KEGG pathway rhpd01310
Organism: Rhodococcus sp. PD04 (Prokaryotes > Bacteria > Actinomycetota > Rhodococcus)
Genes are placed on KEGG's reference pathway by orthology. The organism may not use every step.
Only part of this genome's gene assignments is listed here.
Class: Pathway map

[Dissimilatory nitrate reduction, nitrate => ammonia (module M00530, complete in this genome)]
Step 1: Nitrate => Nitrite. Nitrite + Acceptor + H2O <=> Nitrate + Reduced acceptor (R00798, EC 1.7.99.-). Catalysed by nitrate reductase / nitrite oxidoreductase, alpha subunit: U9J23_09895; nitrate reductase / nitrite oxidoreductase, beta subunit: narH (U9J23_09900); nitrate reductase gamma subunit: narI (U9J23_09910). Alternatively: Nitrate + Hydroquinone <=> Nitrite + Quinone + H2O (R09497, EC 1.7.5.1). Catalysed by nitrate reductase / nitrite oxidoreductase, alpha subunit: U9J23_09895; nitrate reductase / nitrite oxidoreductase, beta subunit: narH; nitrate reductase gamma subunit: narI.
Step 2: Nitrite => Ammonia. Ammonia + 3 NAD+ + 2 H2O <=> Nitrite + 3 NADH + 3 H+ (R00787, EC 1.7.1.15). Catalysed by nitrite reductase (NADH) large subunit: nirB (U9J23_16130); nitrite reductase (NADH) small subunit: nirD (U9J23_16125).

[Modules complete in this genome]
- Dissimilatory nitrate reduction, nitrate => ammonia (M00530)
